AGORA2 Enterococcus faecalis B2557: Pentose and glucuronate interconversions
Organism: Enterococcus faecalis B2557
7 reactions and 9 genes.

1. L-arabinitol:NADP oxidoreductase (ABTOXy), EC 1.1.1.21
   L-arabinitol + NADP+ <-> L-arabinose + H+ + NADPH  (cytosol)
   Genes: SA3_RS07290 or SA3_RS09785
   MetaNetX MNXR757

2. D-mannonate hydrolyase (MNNH), EC 4.2.1.8
   D-Mannonate -> 2-Dehydro-3-deoxy-D-gluconate + H2O  (cytosol)
   Genes: SA3_RS18725
   MetaNetX MNXR3617

3. 2-dehydro-3-deoxygluconokinase (DDGLK), EC 2.7.1.178, 2.7.1.45
   2-Dehydro-3-deoxy-D-gluconate + ATP -> 2-Dehydro-3-deoxy-D-gluconate 6-phosphate + ADP + H+  (cytosol)
   Genes: SA3_RS15200 or SA3_RS06340

4. L-ribulose-5-phosphate 3-epimerase (RB5PE), EC 5.1.3.22, 5.-.-.-
   L-Ribulose 5-phosphate <-> L-Xylulose 5-phosphate  (cytosol)
   Genes: 1157359.3.2945_38.peg
   MetaNetX MNXR5347

5. L-ribulose-phosphate 4-epimerase (RBP4E), EC 5.1.3.4
   L-Ribulose 5-phosphate <-> D-xylulose 5-phosphate(2-)  (cytosol)
   Genes: SA3_RS09755
   MetaNetX MNXR4588

6. Rhamnulokinase (RMK2), EC 2.7.1.5
   ATP + L-xylulose <-> ADP + H+ + L-Xylulose 1-phosphate  (cytosol)
   Genes: SA3_RS06380
   MetaNetX MNXR73818

7. xylose isomerase (XYLI1), EC 5.3.1.5
   aldehydo-D-xylose <-> D-xylulose  (cytosol)
   Genes: SA3_RS06950
   MetaNetX MNXR93714

Genes: SA3_RS07290, SA3_RS09785, SA3_RS15200, SA3_RS06340, SA3_RS18725, 1157359.3.2945_38.peg, SA3_RS09755, SA3_RS06380, SA3_RS06950